Pyruvate metabolism in an organism or community that the file does not name
Subsystem of model_Bpertussis_diamond_auto (BioSystemsUM/merlinv4_paper), a genome-scale metabolic model of an organism or community that the file does not name. It holds 26 reactions and 39 genes.

reaction | equation | compartment | EC | gene rule | PMID
(S)-Malate + CoA <=> Acetyl-CoA + H2O + Glyoxylate | (S)-Malate + CoA <=> H2O + Glyoxylate + Acetyl-CoA | inside | 2.3.3.9 | BP3680 | -
ATP + Acetyl-CoA + HCO3- <=> ADP + Orthophosphate + Malonyl-CoA | ATP + HCO3- + Acetyl-CoA <=> ADP + Malonyl-CoA + Orthophosphate | inside | 6.4.1.2 | BP2996 | -
alpha-Isopropylmalate + CoA <=> Acetyl-CoA + 3-Methyl-2-oxobutanoic acid + H2O | alpha-Isopropylmalate + CoA <=> H2O + 3-Methyl-2-oxobutanoic acid + Acetyl-CoA | inside | 2.3.3.13 | BP0131 | -
Succinyl-CoA + Acetate <=> Acetyl-CoA + Succinate | Acetate + Succinyl-CoA <=> Succinate + Acetyl-CoA | inside | 2.8.3.18 | BP2031 | -
ATP + Acetate + CoA <=> ADP + Acetyl-CoA + Orthophosphate | Acetate + ATP + CoA <=> ADP + Orthophosphate + Acetyl-CoA | inside | 6.2.1.13 | BP1933 | -
Acetyl adenylate + CoA <=> AMP + Acetyl-CoA | Acetyl adenylate + CoA <=> AMP + Acetyl-CoA | inside | 6.2.1.1 | BP2409 | -
Acetyl-CoA + Orthophosphate <=> CoA + Acetyl phosphate | Orthophosphate + Acetyl-CoA <=> Acetyl phosphate + CoA | inside | 2.3.1.8 | BP1004 | -
ATP + Acetate <=> ADP + Acetyl phosphate | Acetate + ATP <=> ADP + Acetyl phosphate | inside | 2.7.2.1, 2.7.2.15 | BP1003 | -
Acetaldehyde + NADP+ + H2O <=> Acetate + NADPH + H+ | H2O + Acetaldehyde + NADP+ <=> H+ + Acetate + NADPH | inside | 1.2.1.4, 1.2.1.5 | BP0360 or BP0207 | -
ATP + Acetate <=> Diphosphate + Acetyl adenylate | Acetate + ATP <=> Diphosphate + Acetyl adenylate | inside | 6.2.1.1 | BP2409 | -
PQQ + Acetaldehyde + H2O <=> PQQH2 + Acetate | H2O + Acetaldehyde + PQQ <=> Acetate + PQQH2 | inside | 1.2.5.2 | BP2127 | -
Acetaldehyde + NAD+ + H2O <=> Acetate + NADH + H+ | H2O + Acetaldehyde + NAD+ <=> H+ + Acetate + NADH | inside | 1.2.1.5, 1.2.1.3 | BP2157 or BP0465 or BP0360 or BP0207 or BP2303 | -
(R)-S-Lactoylglutathione + H2O <=> Glutathione + (R)-Lactate | H2O + (R)-S-Lactoylglutathione <=> (R)-Lactate + Glutathione | inside | 3.1.2.6 | BP3213 | -
(R)-S-Lactoylglutathione <=> Glutathione + Methylglyoxal | (R)-S-Lactoylglutathione <=> Methylglyoxal + Glutathione | inside | 4.4.1.5 | BP0038 | -
(R)-Lactaldehyde + NAD+ <=> Methylglyoxal + NADH + H+ | (R)-Lactaldehyde + NAD+ <=> H+ + Methylglyoxal + NADH | inside | 1.1.1.78, 1.1.1.79 | BP2304 or BP0283 | -
(R)-Lactate + 2 Ferricytochrome c <=> Pyruvate + 2 Ferrocytochrome c + 2 H+ | 2 Ferricytochrome c + (R)-Lactate <=> 2 H+ + 2 Ferrocytochrome c + Pyruvate | inside | 1.1.2.4 | BP2906 | -
Oxaloacetate <=> Pyruvate + CO2 | Oxaloacetate <=> Pyruvate + CO2 | inside | 1.1.1.38, 1.1.1.40, 4.1.1.112 | BP3456 or BP1064 or BP1120 | -
ATP + Pyruvate + H2O <=> AMP + Phosphoenolpyruvate + Orthophosphate | H2O + ATP + Pyruvate <=> Phosphoenolpyruvate + AMP + Orthophosphate | inside | 2.7.9.2 | BP1436 | -
Orthophosphate + Oxaloacetate <=> H2O + Phosphoenolpyruvate + CO2 | Orthophosphate + Oxaloacetate <=> H2O + Phosphoenolpyruvate + CO2 | inside | 4.1.1.31 | BP0215 | -
ATP + Pyruvate <=> ADP + Phosphoenolpyruvate | ATP + Pyruvate <=> Phosphoenolpyruvate + ADP | inside | 2.7.1.40 | BP3333 | -
Oxaloacetate + 2 Sodium cation <=> Pyruvate + CO2 + 2 Sodium cation | 2 Sodium cation + Oxaloacetate <=> Pyruvate + 2 Sodium cation + CO2 | inside | 7.2.4.2 | BP0884 | -
(S)-Malate + NADP+ <=> Pyruvate + CO2 + NADPH + H+ | NADP+ + (S)-Malate <=> H+ + NADPH + Pyruvate + CO2 | inside | 1.1.1.40 | BP1120 or BP1064 or BP3456 | -
ATP + Pyruvate + HCO3- <=> ADP + Orthophosphate + Oxaloacetate | ATP + Pyruvate + HCO3- <=> ADP + Orthophosphate + Oxaloacetate | inside | 6.4.1.1 | (BP2996 and BP0884) or (BP0884 and BP0889) or (BP0884 and BP0449) | -
(S)-Malate + NAD+ <=> Oxaloacetate + NADH + H+ | NAD+ + (S)-Malate <=> H+ + NADH + Oxaloacetate | inside | 1.1.1.37, 1.1.1.299 | BP2365 | -
Pyruvate + Thiamin diphosphate <=> 2-(alpha-Hydroxyethyl)thiamine diphosphate + CO2 | Thiamin diphosphate + Pyruvate <=> 2-(alpha-Hydroxyethyl)thiamine diphosphate + CO2 | inside | 4.1.1.1, 2.2.1.6, 1.2.4.1 | BP0993 or BP0629 or BP0789 or BP1121 or BP0773 or BP0860 or BP0790 or BP0467 or BP1860 | -
(S)-Malate <=> Fumarate + H2O | (S)-Malate <=> H2O + Fumarate | inside | 4.2.1.2 | BP0248 | -

Genes: BP2996, BP2409, BP3456, BP1064, BP1120, BP1436, BP3680, BP0884, BP0360, BP0207, BP3213, BP2304, BP0283, BP0215, BP3333, BP2906, BP2127, BP0131, BP0038, BP2031, BP1933, BP2365, BP1003, BP0889, BP0449, BP1004, BP0248, BP2157, BP0465, BP2303, BP0993, BP0629, BP0789, BP1121, BP0773, BP0860, BP0790, BP0467, BP1860